IMP synthesis in Arabidopsis thaliana
Subsystem of Arnold2014_fum2_Cntl_Loopless (HAHerrmann/FluxSamplingCol0Fum2), a genome-scale metabolic model of Arabidopsis thaliana. It holds 10 reactions and 12 genes.

reaction | equation | compartment | EC | gene rule | PMID
ATase_h | H2O, water + Glutamine + 5-Phosphoribosyl 1-pyrophosphate → Diphosphate, Pyrophosphate + 5-Phospho-beta-D-ribosylamine + H+, proton + Glutamate | chloroplast | 2.4.2.14 | ASE1 or ASE2 or ASE3 | - Closed in the default model.
Adenylo-SCA lyase | H+, proton + 1-(5-Phosphoribosyl)-4-(N-succino-carboxamide)-5-aminoimidazole → 5-Amino-1-(5-Phospho-D-ribosyl)imidazole-4-carboxamide + Fumarate | chloroplast | 4.3.2.2 | AT4G18440 or AT1G36280 | - Closed in the default model.
AICAR formyltransferase | 5-Amino-1-(5-Phospho-D-ribosyl)imidazole-4-carboxamide + 10-Formyltetrahydrofolate → 5-phosphoribosyl-5-formamido-4-imidazole carboxamide + 5,6,7,8-Tetrahydrofolate + 2 H+, proton | chloroplast | 2.1.2.3 | AT2G35040 | - Closed in the default model.
IMP cyclohydrolase | 5-phosphoribosyl-5-formamido-4-imidazole carboxamide → Inosine 5-phosphate + H2O, water | chloroplast | 3.5.4.10 | AT2G35040 | - Closed in the default model.
FGAM synthase | H2O, water + ATP + 5-Phospho-D-ribosyl-N-formylglycineamide + Glutamine → ADP + 5-Phospho-D-ribosyl-N-formylglycineamidine + 2 H+, proton + Glutamate + Orthophosphate | chloroplast | 6.3.5.3 | PUR4 | - Closed in the default model.
FGAM cyclo-ligase | ATP + 5-Phospho-D-ribosyl-N-formylglycineamidine → ADP + Orthophosphate + H+, proton + 5-Aminoimidazole ribonucleotide | chloroplast | 6.3.3.1 | PUR5 | - Closed in the default model.
AIR carboxylase | 5-Aminoimidazole ribonucleotide + CO2, carbon dioxide → 4-Carboxyaminoimidazole ribonucleotide + H+, proton | chloroplast | 4.1.1.21 | AT2G37690 | - Closed in the default model.
SAICAR synthase | 4-Carboxyaminoimidazole ribonucleotide + Aspartate + ATP → ADP + Orthophosphate + H+, proton + 1-(5-Phosphoribosyl)-4-(N-succino-carboxamide)-5-aminoimidazole | chloroplast | 6.3.2.6 | PUR7 | - Closed in the default model.
PRA-Gly ligase | 5-Phospho-beta-D-ribosylamine + ATP + Glycine → ADP + 5-Phospho-D-ribosylglycineamide + Orthophosphate + H+, proton | chloroplast | 6.3.4.13 | PUR2 | - Closed in the default model.
GAR formyltransferase | 10-Formyltetrahydrofolate + 5-Phospho-D-ribosylglycineamide → 5,6,7,8-Tetrahydrofolate + 2 H+, proton + 5-Phospho-D-ribosyl-N-formylglycineamide | chloroplast | 2.1.2.2 | AT1G31220 | - Closed in the default model.

Genes: ASE1, ASE2, ASE3, PUR2, AT1G31220, PUR4, PUR5, AT2G37690, PUR7, AT4G18440, AT1G36280, AT2G35040